A KEGG organism pathway
Organism: Ralstonia solanacearum CMR15 (Prokaryotes > Bacteria > Betaproteobacteria > Ralstonia)
Projected from a reference pathway through KEGG orthologs, so not all of it need apply to this organism.

Reaction sequence 1 (genes listed for only part of it):
1) L-Aspartate => 4-Phospho-L-aspartate. ATP + L-Aspartate <=> ADP + 4-Phospho-L-aspartate (R00480, EC 2.7.2.4). Catalysed by aspartate kinase: lysC (CMR15_20377).
2) 4-Phospho-L-aspartate => L-Aspartate 4-semialdehyde. L-Aspartate 4-semialdehyde + Orthophosphate + NADP+ <=> 4-Phospho-L-aspartate + NADPH + H+ (R02291, EC 1.2.1.11). Catalysed by aspartate-semialdehyde dehydrogenase: asd (CMR15_11388).
3) L-Aspartate 4-semialdehyde <=> L-Homoserine. L-Homoserine + NAD+ <=> L-Aspartate 4-semialdehyde + NADH + H+ (R01773, EC 1.1.1.3). Catalysed by homoserine dehydrogenase: hom (CMR15_20538). Alternatively: L-Homoserine + NADP+ <=> L-Aspartate 4-semialdehyde + NADPH + H+ (R01775, EC 1.1.1.3). Catalysed by homoserine dehydrogenase: hom.
4) L-Homoserine <=> O-Succinyl-L-homoserine. Succinyl-CoA + L-Homoserine <=> CoA + O-Succinyl-L-homoserine (R01777, EC 2.3.1.46). Catalysed by homoserine O-acetyltransferase/O-succinyltransferase: metX (CMR15_30882).
5) O-Succinyl-L-homoserine => L-Cystathionine. O-Succinyl-L-homoserine + L-Cysteine <=> L-Cystathionine + Succinate (R03260, EC 2.5.1.48). Catalysed by cystathionine gamma-synthase: CMR15_mp10747.
6) From the product of step 3: L-Homoserine => O-Phospho-L-homoserine. Reaction R01771. No gene is listed for this step.
7) O-Phospho-L-homoserine => L-Cystathionine. Reaction R13363. No gene is listed for this step.
8) L-Cystathionine => L-Homocysteine. L-Cystathionine + H2O <=> L-Homocysteine + Ammonia + Pyruvate (R01286, EC 4.4.1.13). Catalysed by cysteine-S-conjugate beta-lyase: metC (CMR15_11641); cysteine-S-conjugate beta-lyase: CMR15_20712.
9) L-Homocysteine => L-Methionine. 5-Methyltetrahydrofolate + L-Homocysteine <=> Tetrahydrofolate + L-Methionine (R00946, EC 2.1.1.13). Catalysed by 5-methyltetrahydrofolate--homocysteine methyltransferase: metHa (CMR15_30651), metHb (CMR15_30652). Alternatively: 5-Methyltetrahydropteroyltri-L-glutamate + L-Homocysteine <=> Tetrahydropteroyltri-L-glutamate + L-Methionine (R04405, EC 2.1.1.14). Catalysed by 5-methyltetrahydropteroyltriglutamate--homocysteine methyltransferase: metE (CMR15_mp10645).

Reaction sequence 2:
1) L-Serine <=> O-Acetyl-L-serine. L-Serine + Acetyl-CoA <=> O-Acetyl-L-serine + CoA (R00586, EC 2.3.1.30). Catalysed by serine O-acetyltransferase: cysE (CMR15_20368).
2) O-Acetyl-L-serine + Hydrogen sulfide => L-Cysteine. O-Acetyl-L-serine + Hydrogen sulfide <=> L-Cysteine + Acetate (R00897, EC 2.5.1.47). Catalysed by cysteine synthase: cysK (CMR15_mp10252).

Reaction sequence 3 (genes listed for only part of it):
1) L-Methionine => S-Adenosyl-L-methionine. Orthophosphate + Diphosphate + S-Adenosyl-L-methionine <=> ATP + L-Methionine + H2O (R00177, EC 2.5.1.6). Catalysed by S-adenosylmethionine synthetase: metK (CMR15_30774).
2) S-Adenosyl-L-methionine => S-Adenosyl-L-homocysteine. S-Adenosyl-L-methionine + DNA cytosine <=> S-Adenosyl-L-homocysteine + 5-Methylcytosine in DNA (R04858, EC 2.1.1.37). Catalysed by DNA (cytosine-5)-methyltransferase 1: CMR15_10478, CMR15_p0021.
3) S-Adenosyl-L-homocysteine => L-Homocysteine. S-Adenosyl-L-homocysteine + H2O <=> Adenosine + L-Homocysteine (R00192, EC 3.13.2.1). Catalysed by adenosylhomocysteinase: ahcY (CMR15_30810).
4) L-Serine + L-Homocysteine => L-Cystathionine. Reaction R01290. No gene is listed for this step.

Further reactions:
* S-Adenosyl-L-methionine => S-Adenosylmethioninamine. S-Adenosyl-L-methionine + H+ <=> S-Adenosylmethioninamine + CO2 (R00178, EC 4.1.1.50). Catalysed by S-adenosylmethionine decarboxylase: CMR15_mp20399.
* S-Adenosylmethioninamine => 5'-Methylthioadenosine. S-Adenosylmethioninamine + Putrescine <=> 5'-Methylthioadenosine + Spermidine (R01920, EC 2.5.1.16). Catalysed by spermidine synthase: CMR15_mp10801, speE (CMR15_mp20409).
* 5'-Methylthioadenosine => 5-Methylthio-D-ribose. 5'-Methylthioadenosine + H2O <=> Adenine + 5-Methylthio-D-ribose (R01401, EC 3.2.2.9). Catalysed by adenosylhomocysteine nucleosidase: mtnN (CMR15_10094).
* 5'-Methylthioadenosine => S-Methyl-5-thio-D-ribose 1-phosphate. 5'-Methylthioadenosine + Orthophosphate <=> Adenine + S-Methyl-5-thio-D-ribose 1-phosphate (R01402, EC 2.4.2.28). Catalysed by purine-nucleoside/S-methyl-5'-thioadenosine phosphorylase / adenosine deaminase: CMR15_11632.
* 4-Methylthio-2-oxobutanoic acid => L-Methionine. 4-Methylthio-2-oxobutanoic acid + L-Glutamate <=> L-Methionine + 2-Oxoglutarate (R07396, EC 2.6.1.57). Catalysed by aromatic-amino-acid transaminase: aspC (CMR15_20125).
* S-Adenosyl-L-homocysteine => S-Ribosyl-L-homocysteine. S-Adenosyl-L-homocysteine + H2O <=> S-Ribosyl-L-homocysteine + Adenine (R00194, EC 3.2.2.9). Catalysed by adenosylhomocysteine nucleosidase: mtnN.
* Methanethiol => L-Methionine. O-Acetyl-L-homoserine + Methanethiol <=> L-Methionine + Acetate (R00651, EC 2.5.1.49). Catalysed by O-acetylhomoserine (thiol)-lyase: CMR15_11560, CMR15_mp30230.
* S-Adenosyl-L-methionine => N-Acyl-L-homoserine lactone + 5'-Methylthioadenosine. Acyl-[acyl-carrier protein] + S-Adenosyl-L-methionine <=> Acyl-carrier protein + 5'-Methylthioadenosine + N-Acyl-L-homoserine lactone (R08940, EC 2.3.1.184). Catalysed by acyl homoserine lactone synthase: solI (CMR15_10180), solI (CMR15_mp10744).
* L-Homoserine => O-Acetyl-L-homoserine. Acetyl-CoA + L-Homoserine <=> CoA + O-Acetyl-L-homoserine (R01776, EC 2.3.1.31). Catalysed by homoserine O-acetyltransferase/O-succinyltransferase: metX.
* O-Acetyl-L-homoserine => L-Homocysteine. O-Acetyl-L-homoserine + Hydrogen sulfide <=> L-Homocysteine + Acetate (R01287, EC 2.5.1.49). Catalysed by O-acetylhomoserine (thiol)-lyase: CMR15_11560, CMR15_mp30230.
* O-Acetyl-L-homoserine => L-Homocysteine. O-Acetyl-L-homoserine + Thiosulfate + Thioredoxin + H+ <=> L-Homocysteine + Sulfite + Thioredoxin disulfide + Acetate (R02026). Catalysed by cystathionine gamma-synthase: CMR15_mp10747; O-acetylhomoserine (thiol)-lyase: CMR15_11560, CMR15_mp30230.
* O-Acetyl-L-homoserine => L-Cystathionine. O-Acetyl-L-homoserine + L-Cysteine <=> L-Cystathionine + Acetate (R03217, EC 2.5.1.48). Catalysed by cystathionine gamma-synthase: CMR15_mp10747.
* O-Succinyl-L-homoserine => 2-Oxobutanoate. O-Succinyl-L-homoserine + H2O <=> 2-Oxobutanoate + Succinate + Ammonia (R00999, EC 2.5.1.48). Catalysed by cystathionine gamma-synthase: CMR15_mp10747.
* 2-Oxobutanoate <=> (S)-2-Aminobutanoate. (S)-2-Aminobutanoate + 2-Oxoglutarate <=> 2-Oxobutanoate + L-Glutamate (R10991, EC 2.6.1.42). Catalysed by branched-chain amino acid aminotransferase: ilvE (CMR15_30328).
* (S)-2-Aminobutanoate => gamma-L-Glutamyl-L-2-aminobutyrate. ATP + L-Glutamate + (S)-2-Aminobutanoate <=> ADP + Orthophosphate + gamma-L-Glutamyl-L-2-aminobutyrate (R10993, EC 6.3.2.2). Catalysed by glutamate---cysteine ligase: CMR15_30563.
* gamma-L-Glutamyl-L-2-aminobutyrate => Ophthalmate. ATP + gamma-L-Glutamyl-L-2-aminobutyrate + Glycine <=> ADP + Orthophosphate + Ophthalmate (R10994, EC 6.3.2.3). Catalysed by glutathione synthase: gshB (CMR15_30562).
* O-Succinyl-L-homoserine => L-Homocysteine. O-Succinyl-L-homoserine + Hydrogen sulfide <=> L-Homocysteine + Succinate (R01288, EC 2.5.1.48). Catalysed by cystathionine gamma-synthase: CMR15_mp10747.
* L-Cysteine <=> Pyruvate. L-Cysteine + H2O <=> Hydrogen sulfide + Pyruvate + Ammonia (R00782, EC 4.4.1.13). Catalysed by cysteine-S-conjugate beta-lyase: metC; cysteine-S-conjugate beta-lyase: CMR15_20712.
* 3-Sulfino-L-alanine => 3-Sulfinylpyruvate. 3-Sulfino-L-alanine + 2-Oxoglutarate <=> 3-Sulfinylpyruvate + L-Glutamate (R02619, EC 2.6.1.1). Catalysed by aspartate aminotransferase: aatA2 (CMR15_mp20024), aatA (CMR15_mp20337).
* Mercaptopyruvate => Pyruvate. Mercaptopyruvate + Thioredoxin <=> Hydrogen sulfide + Pyruvate + Thioredoxin disulfide (R03105, EC 2.8.1.2). Catalysed by thiosulfate/3-mercaptopyruvate sulfurtransferase: sseA (CMR15_11151).
* L-Cysteine <=> Mercaptopyruvate. L-Cysteine + 2-Oxoglutarate <=> Mercaptopyruvate + Glutamate (R00896, EC 2.6.1.1). Catalysed by aspartate aminotransferase: aatA2, aatA.
* L-Cysteate <=> 3-Sulfopyruvate. L-Cysteate + 2-Oxoglutarate <=> 3-Sulfopyruvate + L-Glutamate (R02433, EC 2.6.1.1). Catalysed by aspartate aminotransferase: aatA2, aatA.
* L-Cystine => Thiocysteine. L-Cystine + H2O <=> Pyruvate + Ammonia + Thiocysteine (R02408, EC 4.4.1.13). Catalysed by cysteine-S-conjugate beta-lyase: metC; cysteine-S-conjugate beta-lyase: CMR15_20712.
* L-Serine => Dehydroalanine. L-Serine <=> Dehydroalanine + H2O (R00590, EC 4.3.1.17). Catalysed by L-serine dehydratase: sdaA (CMR15_10172), sdaA (CMR15_20218); L-serine/L-threonine ammonia-lyase: CMR15_mp20222.
* O-Phospho-L-serine <=> 3-Phosphonooxypyruvate. O-Phospho-L-serine + 2-Oxoglutarate <=> 3-Phosphonooxypyruvate + L-Glutamate (R04173, EC 2.6.1.52). Catalysed by phosphoserine aminotransferase: serC (CMR15_20020).
* 3-Phosphonooxypyruvate <=> 3-Phospho-D-glycerate. 3-Phospho-D-glycerate + NAD+ <=> 3-Phosphonooxypyruvate + NADH + H+ (R01513, EC 1.1.1.95). Catalysed by D-3-phosphoglycerate dehydrogenase / 2-oxoglutarate reductase: serA1 (CMR15_30896).
* O-Phospho-L-serine => L-Cysteine. O-Phospho-L-serine + Hydrogen sulfide <=> L-Cysteine + Orthophosphate (R07274, EC 2.5.1.47). Catalysed by cysteine synthase: cysK.
* 1-Aminocyclopropane-1-carboxylate => 2-Oxobutanoate. 1-Aminocyclopropane-1-carboxylate + H2O <=> 2-Oxobutanoate + Ammonia (R00997, EC 3.5.99.7). Catalysed by 1-aminocyclopropane-1-carboxylate deaminase: acdS (CMR15_mp10599).
* O-Acetyl-L-serine => S-Sulfo-L-cysteine. O-Acetyl-L-serine + Thiosulfate <=> S-Sulfo-L-cysteine + Acetate (R03132, EC 2.5.1.144). Catalysed by S-sulfo-L-cysteine synthase (O-acetyl-L-serine-dependent): cysM (CMR15_20034).
* (2R)-3-Sulfolactate <=> 3-Sulfopyruvate. (2R)-3-Sulfolactate + NAD+ <=> 3-Sulfopyruvate + NADH + H+ (R07136, EC 1.1.1.37). Catalysed by malate dehydrogenase: mdh (CMR15_11376).

The pathway described above: Cysteine and methionine metabolism - Ralstonia solanacearum CMR15
KEGG pathway rsm00270
Class: Metabolism > Amino acid metabolism

Modules complete in this genome:
* Cysteine biosynthesis, serine => cysteine (M00021)
* Methionine biosynthesis, aspartate => homoserine => methionine (M00017)
